One subsystem of ModelinRefCondition_cmp (SystemsBioinformatics/cbmpy), a genome-scale metabolic model of an organism or community that the file does not name: 7 reactions.
The model file names no subsystems; reactions are grouped by the subsystem or pathway that their identifiers have in BiGG, VMH, KEGG or MetaCyc, so a group may be only a fragment of its pathway.

reaction | equation | compartment | EC | gene rule | PMID
isocitrate dehydrogenase (NADP) | NADP+ + Isocitrate => CO2 + NADPH + 2-Oxoglutarate | cytosol | - | - | -
2 oxoglutarate decarboxylase | 2-Oxoglutarate + H+ => CO2 + Succinic semialdehyde | cytosol | 4.1.1.71 | - | -
Succinate dehydrogenase | Succinate [cytosol] + FAD [cytosol] <=> FADH2 [extracellular space] + Fumarate [cytosol] | several | 1.3.5.1 | - | -
fumarase | H2O + Fumarate <=> L-Malate | cytosol | 4.2.1.2 | - | -
malate dehydrogenase | NAD+ + L-Malate <=> H+ + NADH + Oxaloacetate | cytosol | 1.1.1.299, 1.1.1.37 | - | -
citrate synthase | H2O + Acetyl-CoA + Oxaloacetate => H+ + CoA + Citrate | cytosol | 2.3.3.1, 2.3.3.16, 2.3.3.3 | - | -
succinyl-CoA synthetase (ADP-forming) | ATP + CoA + Succinate <=> ADP + Phosphate + Succinyl-CoA | cytosol | 6.2.1.5 | - | -

Subsystem: Citric Acid Cycle